One subsystem of Path2Models BMID000000140915, a genome-scale metabolic model of Bacillus coagulans (strain 2-6): 1 reaction and 1 gene.
The model assigns no subsystems; reactions are grouped by the KEGG pathway of their KEGG reaction, so a group may be only a fragment of its pathway. Arrows are two-way because the pipeline did not curate directions.

1. delta2-isopentenyl-diphosphate:tRNA isopentenyltransferase, EC 2.5.1.75, 2.5.1.8
   Dimethylallyl diphosphate + polynucleotide ⇌ diphosphate(3-) + tRNA containing 6-isopentenyladenosine  (intracellular)
   Genes: BCO26_1227
   KEGG R01122

Subsystem: Zeatin biosynthesis